2702.103 (emmamglass/bacterialvaginosis_interactions): Nicotinate and nicotinamide metabolism
Organism: Gardnerella vaginalis
11 reactions and 13 genes.
The model file names no subsystems; reactions are grouped by the subsystem or pathway that their identifiers have in BiGG, VMH, KEGG or MetaCyc, so a group may be only a fragment of its pathway.
Identifiers like nca:Noca_0613 are KEGG genes, often of other species, which seem to stand in for this genome's matching genes.

- 2,6-Dihydroxypseudooxynicotine + H2O <=> 4-Methylaminobutyrate + 2,6-Dihydroxypyridine + H+ in the cytosol. 2,6-dihydroxypseudooxynicotinehydrolase (EC 3.7.1.-, 3.7.1.19), encoded by nca:Noca_0613.
- H2O + NAD => AMP + 2 H+ + Nicotinamide ribonucleotide in the cytosol. NAD diphosphatase (EC 3.6.1.22, 3.6.1.9), encoded by poc:NCTC13071_01717.
- Nicotinamide ribonucleotide + H2O <=> Nicotinate ribonucleotide + NH3 in the cytosol. Nicotinamide-D-ribonucleotide amidohydrolase (EC 3.5.1.42), encoded by gvg:HMPREF0421_20869.
- Deamido-NAD + H2O <=> AMP + 2 H+ + Nicotinate ribonucleotide in the cytosol. Deamino-NAD+ nucleotidohydrolase (EC 3.6.1.22, 3.6.1.9), encoded by poc:NCTC13071_01717.
- PPi + Nicotinate ribonucleotide <=> PRPP + Niacin in the cytosol. Nicotinate Phosphoribosyltransferase (EC 2.4.2.11), encoded by aaxa:NCTC10138_01451 or gvh:HMPREF9231_0401.
- Nicotinamide + H2O <=> NH3 + Niacin in the cytosol. Nicotinamidase (EC 3.5.1.19, 3.5.1.4), encoded by tep:TepRe1_1603.
- ATP + Nicotinate ribonucleotide => PPi + Deamido-NAD in the cytosol. Atp:Nicotinamide-Nucleotide Adenylyltransferase, Nucleus (EC 2.7.7.1, 2.7.7.18), encoded by mul:MUL_3692 or gvh:HMPREF9231_0707.
- H2O + ATP + L-Glutamine + Deamido-NAD => NAD + PPi + AMP + L-Glutamate + 2 H+ in the cytosol. Nad(+) Synthase (Glutamine-Hydrolysing) (EC 6.3.5.1), encoded by gvg:HMPREF0421_20632.
- ATP + Nicotinamide ribonucleotide <=> NAD + PPi in the cytosol. Atp:Nicotinamide-Nucleotide Adenylyltransferase, Nucleus (EC 2.7.7.1, 2.7.7.18), encoded by mul:MUL_3692 or gvh:HMPREF9231_0707.
- ATP + NAD <=> NADP + ADP + H+ in the cytosol. Rxnbwi-19.X (EC 2.7.1.23), encoded by gvg:HMPREF0421_20594.
- N-Ribosylnicotinamide + H2O => H+ + Nicotinamide + beta-D-Ribofuranose in the cytosol. N-ribosylnicotinamide ribohydrolase (EC 3.2.2.-, 3.2.2.1), encoded by tta:Theth_1215 or gvh:HMPREF9231_1032 or gvg:HMPREF0421_21146.

Genes: gvg:HMPREF0421_20869, tep:TepRe1_1603, nca:Noca_0613, poc:NCTC13071_01717, gvg:HMPREF0421_20594, tta:Theth_1215, gvh:HMPREF9231_1032, gvg:HMPREF0421_21146, gvg:HMPREF0421_20632, aaxa:NCTC10138_01451, gvh:HMPREF9231_0401, mul:MUL_3692, gvh:HMPREF9231_0707